One subsystem of Sco-GEM (hongzhonglu/AlphaGEM), a genome-scale metabolic model of Streptomyces coelicolor A3(2): 11 reactions and 4 genes.
The model file names no subsystems; reactions are grouped by the subsystem or pathway that their identifiers have in BiGG, VMH, KEGG or MetaCyc, so a group may be only a fragment of its pathway.

- Farnesyl diphosphate => beta-Farnesene + Diphosphate in the cytoplasm. (2E,6E)-farnesyl-diphosphate diphosphate-lyase [(E)-beta-farnesene-forming] (EC 4.2.3.47), encoded by SCO5223.
- Farnesyl diphosphate <=> (+)-epi-Isozizaene + Diphosphate in the cytoplasm. (2E,6E)-farnesyl-diphosphate diphosphate-lyase [(+)-epi-isozizaene-forming] (EC 4.2.3.37), encoded by cyc1 [SCO5222].
- (+)-epi-Isozizaene + H+ + NADPH + O2 <=> (5R)-Albaflavenol + H2O + NADP+ in the cytoplasm. (+)-epi-isozizaene,NADPH:oxygen oxidoreductase (5R-hydroxylating) (EC 1.14.13.106), encoded by SCO5223.
- (5R)-Albaflavenol + H+ + NADPH + O2 <=> Albaflavenone + 2 H2O + NADP+ in the cytoplasm. (5R)-albaflavenol,NADPH:oxygen 5-oxidoreductase (EC 1.14.13.106), encoded by SCO5223.
- (5S)-Albaflavenol + H+ + NADPH + O2 <=> Albaflavenone + 2 H2O + NADP+ in the cytoplasm. (5S)-albaflavenol,NADPH:oxygen 5-oxidoreductase (EC 1.14.13.106), encoded by SCO5223.
- (+)-epi-Isozizaene + H+ + NADPH + O2 <=> (5S)-Albaflavenol + H2O + NADP+ in the cytoplasm. (+)-epi-isozizaene,NADPH:oxygen oxidoreductase (5S-hydroxylating) (EC 1.14.13.106), encoded by SCO5223.
- Farnesyl diphosphate => (-)-Germacrene D + Diphosphate in the cytoplasm. 2-trans,6-trans-farnesyl-diphosphate diphosphate-lyase [(-)-Germacrene D-forming] (EC 4.2.3.75), encoded by cyc2 [SCO6073].
- Farnesyl diphosphate + H2O => (1E,4S,5E,7R)-Germacra-1(10),5-dien-11-ol + Diphosphate in the cytoplasm. 2-trans,6-trans-farnesyl-diphosphate diphosphate-lyase [(1E,4S,5E,7R)-germacra-1(10),5-dien-11-ol-forming] (EC 4.2.3.22), encoded by cyc2 [SCO6073].
- (1E,4S,5E,7R)-Germacra-1(10),5-dien-11-ol + H2O <=> Acetone + Geosmin in the cytoplasm. germacradienol geosmin-lyase (acetone forming) (EC 4.1.99.16), encoded by cyc2 [SCO6073].
- Squalene <=> Diploptene in the cytoplasm. squalene mutase (cyclizing) (EC 5.4.99.17), encoded by SCO6764.
- H2O + Squalene <=> Diplopterol in the cytoplasm. squalene mutase (cyclizing) (EC 4.2.1.129), encoded by SCO6764.

Genes: SCO5223, cyc1, cyc2, SCO6764

Subsystem: Sesquiterpenoid and triterpenoid biosynthesis